SRR9275342.asm1 (Gibbons-Lab/2021_microbiome_course_data): Transport, Outer Membrane Porin
Organism: an organism or community that the file does not name
78 reactions and 2 genes.
The model file names no subsystems; reactions are grouped by the subsystem or pathway that their identifiers have in BiGG, VMH, KEGG or MetaCyc, so a group may be only a fragment of its pathway.

reaction | equation | compartment | EC | gene rule | PMID
12PPDRtex: (R)-Propane-1,2-diol transport via diffusion (extracellular to periplasm) | (R)-Propane-1,2-diol [extracellular space] ⇌ (R)-Propane-1,2-diol [periplasm] | several | - | - | -
3AMPtex: 3AMP transport via diffusion (extracellular to periplasm) | 3 AMP [extracellular space] ⇌ 3 AMP [periplasm] | several | - | - | -
3CMPtex: 3CMP transport via diffusion (extracellular to periplasm) | 3 CMP [extracellular space] ⇌ 3 CMP [periplasm] | several | - | - | -
3GMPtex: 3GMP transport via diffusion (extracellular to periplasm) | Guanosine 3 phosphate [extracellular space] ⇌ Guanosine 3 phosphate [periplasm] | several | - | - | -
3UMPtex: 3UMP transport via diffusion (extracellular to periplasm) | 3 UMP [extracellular space] ⇌ 3 UMP [periplasm] | several | - | - | -
5DGLCNtex: 5-Dehydro-D-gluconate transport via diffusion (extracellular to periplasm) | 5-Dehydro-D-gluconate [extracellular space] ⇌ 5-Dehydro-D-gluconate [periplasm] | several | - | - | -
ABUTtex: 4-aminobutyrate transport via diffusion (extracellular to periplasm) | 4-Aminobutanoate [extracellular space] ⇌ 4-Aminobutanoate [periplasm] | several | - | - | -
ACGAtex: N-Acetyl-D-glucosamine transport via diffusion (extracellular to periplasm) | N-Acetyl-D-glucosamine [extracellular space] ⇌ N-Acetyl-D-glucosamine [periplasm] | several | - | - | -
ADEtex: Adenine transport via diffusion (extracellular to periplasm) | Adenine [extracellular space] ⇌ Adenine [periplasm] | several | - | - | -
ALAtex: L-alanine transport via diffusion (extracellular to periplasm) | L-Alanine [extracellular space] ⇌ L-Alanine [periplasm] | several | - | - | -
AMPtex: AMP transport via diffusion (extracellular to periplasm) | AMP [extracellular space] ⇌ AMP [periplasm] | several | - | - | -
ANHGMtex: GlcNAc-anhMurNAc transport via diffusion (extracellular to periplasm) | N-Acetyl-D-glucosamine(anhydrous)N-Acetylmuramic acid [extracellular space] ⇌ N-Acetyl-D-glucosamine(anhydrous)N-Acetylmuramic acid [periplasm] | several | - | - | -
ARGtex: L-arginine transport via diffusion (extracellular to periplasm) | L-Arginine [extracellular space] ⇌ L-Arginine [periplasm] | several | - | - | -
BALAtex: Beta-alanine transport via diffusion (extracellular to periplasm) | Beta-Alanine [extracellular space] ⇌ Beta-Alanine [periplasm] | several | - | - | -
CA2tex: Calcium (Ca+2) transport via diffusion (extracellular to periplasm) | Calcium [extracellular space] ⇌ Calcium [periplasm] | several | 3.6.3.8 | - | -
CD2tex: Cadmium (Cd+2) transport via diffusion (extracellular to periplasm) | Cadmium [extracellular space] ⇌ Cadmium [periplasm] | several | - | - | -
CHTBStex: Chitobiose transport via diffusion (extracellular to periplasm) | N,N'-diacetylchitobiose [extracellular space] ⇌ N,N'-diacetylchitobiose [periplasm] | several | - | - | -
CLtex: Chloride (Cl-1) transport via diffusion (extracellular to periplasm) | Chloride [extracellular space] ⇌ Chloride [periplasm] | several | - | - | -
CMPtex: CMP transport via diffusion (extracellular to periplasm) | CMP [extracellular space] ⇌ CMP [periplasm] | several | - | - | -
CO2tex: CO2 transport via diffusion (extracellular to periplasm) | CO2 [extracellular space] ⇌ CO2 [periplasm] | several | - | none (spontaneous) | -
CRNtex: L-carnitine transport via diffusion (extracellular to periplasm) | L-Carnitine [extracellular space] ⇌ L-Carnitine [periplasm] | several | - | - | -
DSERtex: D-serine transport via diffusion (extracellular to periplasm) | D-Serine [extracellular space] ⇌ D-Serine [periplasm] | several | - | - | -
ETHAtex: Ethanolamine transport via diffusion (extracellular) | Ethanolamine [extracellular space] ⇌ Ethanolamine [periplasm] | several | - | - | -
FE2tex: Iron (II) transport via diffusion (extracellular to periplasm) | Fe2+ [extracellular space] ⇌ Fe2+ [periplasm] | several | - | k141_30_623 | -
FE3tex: Iron (III) transport via diffusion (extracellular to periplasm) | Iron (Fe3+) [extracellular space] ⇌ Iron (Fe3+) [periplasm] | several | - | - | -
G3PCtex: Glycero-3-phosphocholine transport via diffusion (extracellular to periplasm) | Sn-Glycero-3-phosphocholine [extracellular space] ⇌ Sn-Glycero-3-phosphocholine [periplasm] | several | - | - | -
G3PEtex: Glycero-3-phosphoethanolamine transport via diffusion (extracellular to periplasm) | Sn-Glycero-3-phosphoethanolamine [extracellular space] ⇌ Sn-Glycero-3-phosphoethanolamine [periplasm] | several | - | - | -
G3PItex: Glycero-3-phospho-1-inositol transport via diffusion (extracellular to periplasm) | Sn-Glycero-3-phospho-1-inositol [extracellular space] ⇌ Sn-Glycero-3-phospho-1-inositol [periplasm] | several | - | - | -
GLCNtex: D-gluconate transport via diffusion (extracellular to periplasm) | D-Gluconate [extracellular space] ⇌ D-Gluconate [periplasm] | several | - | - | -
GLNtex: L-glutamine transport via diffusion (extracellular to periplasm) | L-Glutamine [extracellular space] ⇌ L-Glutamine [periplasm] | several | - | - | -
GLYBtex: Glycine betaine transport via diffusion (extracellular to periplasm) | Glycine betaine [extracellular space] ⇌ Glycine betaine [periplasm] | several | - | - | -
GLYC2Ptex: Glycerol-2-phosphate transport via diffusion (extracellular to periplasm) | Glycerol 2-phosphate [extracellular space] ⇌ Glycerol 2-phosphate [periplasm] | several | - | - | -
GMPtex: GMP transport via diffusion (extracellular to periplasm) | GMP [extracellular space] ⇌ GMP [periplasm] | several | - | - | -
GSNtex: Guanosine transport via diffusion (extracellular to periplasm) | Guanosine [extracellular space] ⇌ Guanosine [periplasm] | several | - | - | -
H2Otex: H2O transport via diffusion (extracellular to periplasm) | H2O [extracellular space] ⇌ H2O [periplasm] | several | - | none (spontaneous) | -
H2tex: Hydrogen transport via diffusion (extracellular to periplasm) | Hydrogen [extracellular space] ⇌ Hydrogen [periplasm] | several | - | - | -
HIStex: L-histidine transport via diffusion (extracellular to periplasm) | L-Histidine [extracellular space] ⇌ L-Histidine [periplasm] | several | - | - | -
HXAtex: Hexanoate transport via diffusion (extracellular to periplasm) | Hexanoate (n-C6:0) [extracellular space] ⇌ Hexanoate (n-C6:0) [periplasm] | several | - | - | -
IDONtex: L-idonate transport via diffusion (extracellular to periplasm) | L-Idonate [extracellular space] ⇌ L-Idonate [periplasm] | several | - | - | -
ILEtex: L-isoleucine transport via diffusion (extracellular to periplasm) | L-Isoleucine [extracellular space] ⇌ L-Isoleucine [periplasm] | several | - | - | -
LALALGLUtex: L-alanyl-L-glutamate transport via diffusion (extracellular to periplasm) | L-alanine-L-glutamate [extracellular space] ⇌ L-alanine-L-glutamate [periplasm] | several | - | - | -
LYStex: L-lysine transport via diffusion (extracellular to periplasm) | L-Lysine [extracellular space] ⇌ L-Lysine [periplasm] | several | - | - | -
MANtex: D-mannose transport via diffusion (extracellular to periplasm) | D-Mannose [extracellular space] ⇌ D-Mannose [periplasm] | several | - | - | -
MEOHtex: Methanol transport via diffusion (extracellular to periplasm) | Methanol [extracellular space] ⇌ Methanol [periplasm] | several | - | none (spontaneous) | -
METDtex: D-methionine transport via diffusion (extracellular to periplasm) | D-Methionine [extracellular space] ⇌ D-Methionine [periplasm] | several | - | - | -
METtex: L-methionine transport via diffusion (extracellular to periplasm) | L-Methionine [extracellular space] ⇌ L-Methionine [periplasm] | several | - | - | -
MG2tex: Magnesium (Mg+2) transport via diffusion (extracellular to periplasm) | Magnesium [extracellular space] ⇌ Magnesium [periplasm] | several | - | - | -
MMETtex: S-methyl-L-methionine transport via diffusion (extracellular to periplasm) | S-Methyl-L-methionine [extracellular space] ⇌ S-Methyl-L-methionine [periplasm] | several | - | - | -
NH4tex: Ammonia transport via diffusion (extracellular to periplasm) | Ammonium [extracellular space] ⇌ Ammonium [periplasm] | several | - | none (spontaneous) | -
NO2tex: Nitrite transport via diffusion (extracellular to periplasm) | Nitrite [extracellular space] ⇌ Nitrite [periplasm] | several | - | - | -
NO3tex: Nitrate transport via diffusion (extracellular to periplasm) | Nitrate [extracellular space] ⇌ Nitrate [periplasm] | several | - | - | -
O2tex: Oxygen transport via diffusion (extracellular to periplasm) | O2 [extracellular space] ⇌ O2 [periplasm] | several | - | none (spontaneous) | -
ORNtex: Ornithine transport via diffusion (extracellular to periplasm) | Ornithine [extracellular space] ⇌ Ornithine [periplasm] | several | - | - | -
PACALDtex: Phenethylacetaldehyde transport via diffusion (extracellular to periplasm) | Phenylacetaldehyde [extracellular space] ⇌ Phenylacetaldehyde [periplasm] | several | - | - | -
PEAMNtex: Phenethylamine transport via diffusion (extracellular to periplasm) | Phenethylamine [extracellular space] ⇌ Phenethylamine [periplasm] | several | - | - | -
PPAtex: Propionate transport via diffusion | Propionate (n-C3:0) [extracellular space] ⇌ Propionate (n-C3:0) [periplasm] | several | - | - | -
PPTtex: Phosphonate transport via diffusion (extracellular to periplasm) | Phosphonate [extracellular space] ⇌ Phosphonate [periplasm] | several | - | - | -
PROtex: L-proline transport via diffusion (extracellular to periplasm) | L-Proline [extracellular space] ⇌ L-Proline [periplasm] | several | - | - | -
PSERtex: Phospho-L-serine transport via diffusion (extracellular to periplasm) | O-Phospho-L-serine [extracellular space] ⇌ O-Phospho-L-serine [periplasm] | several | - | - | -
PTRCtex: Putrescine transport via diffusion (extracellular to periplasm) | Putrescine [extracellular space] ⇌ Putrescine [periplasm] | several | - | - | -
R5Ptex: Ribose 5-phosphate transport via diffusion (extracellular to periplasm) | Alpha-D-Ribose 5-phosphate [extracellular space] ⇌ Alpha-D-Ribose 5-phosphate [periplasm] | several | - | - | -
RAFFtex: Raffinose transport transport via diffusion extracellular to periplasm | Raffinose [extracellular space] ⇌ Raffinose [periplasm] | several | - | - | -
SELtex: Selenate transport via diffusion (extracellular to periplasm) | Selenate [extracellular space] ⇌ Selenate [periplasm] | several | - | - | -
SKMtex: Shikimate transport via diffusion (extracellular to periplasm) | Shikimate [extracellular space] ⇌ Shikimate [periplasm] | several | - | - | -
SLNTtex: Selenite transport via diffusion (extracellular to periplasm) | Selenite [extracellular space] ⇌ Selenite [periplasm] | several | - | - | -
SO3tex: Sulfite transport via diffusion (extracellular to periplasm) | Sulfite [extracellular space] ⇌ Sulfite [periplasm] | several | - | - | -
SO4tex: Sulfate transport via diffusion (extracellular to periplasm) | Sulfate [extracellular space] ⇌ Sulfate [periplasm] | several | - | - | -
SUCRtex: Sucrose transport transport via diffusion (extracellular to periplasm) | Sucrose [extracellular space] ⇌ Sucrose [periplasm] | several | - | - | -
SUCtpp: Sucrose transport via permease | Sucrose [periplasm] → Sucrose [cytosol] | several | - | k141_26_93 | -
TETtex: Tetrathionate transport via diffusion extracellular to periplasm | Tetrathionate [extracellular space] ⇌ Tetrathionate [periplasm] | several | - | - | -
THRPtex: Phospho-L-threonine transport via diffusion (extracellular to periplasm) | L-Threonine O-3-phosphate [extracellular space] ⇌ L-Threonine O-3-phosphate [periplasm] | several | - | - | -
TREtex: Trehalose transport via diffusion (extracellular to periplasm) | Trehalose [extracellular space] ⇌ Trehalose [periplasm] | several | - | - | -
UDPGtex: UDPglucose transport via diffusion (extracellular to periplasm) | UDPglucose [extracellular space] ⇌ UDPglucose [periplasm] | several | - | - | -
URATEtex: Uric acid transport | Urate [extracellular space] ⇌ Urate [periplasm] | several | - | - | -
URAtex: Uracil transport via diffusion (extracellular to periplasm) | Uracil [extracellular space] ⇌ Uracil [periplasm] | several | - | - | -
VALtex: L-valine transport via diffusion (extracellular to periplasm) | L-Valine [extracellular space] ⇌ L-Valine [periplasm] | several | - | - | -
XANtex: Xanthine transport via diffusion (extracellular to periplasm) | Xanthine [extracellular space] ⇌ Xanthine [periplasm] | several | - | - | -
XYLtex: D-xylose transport via diffusion (extracellular to periplasm) | D-Xylose [extracellular space] ⇌ D-Xylose [periplasm] | several | - | - | -